Phenylalanine, tyrosine and tryptophan biosynthesis in Firmicutes bacterium CAG:102 (metagenomic species pangenome msp_0258)
Subsystem of Gut microbiome atlas model msp_0258, a genome-scale metabolic model of Firmicutes bacterium CAG:102 (metagenomic species pangenome msp_0258). It holds 13 reactions.
The model file names no subsystems; reactions are grouped by the subsystem or pathway that their identifiers have in BiGG, VMH, KEGG or MetaCyc, so a group may be only a fragment of its pathway.

- L-Serine + indol -> H2O + L-Tryptophan in the cytosol. L-Serine hydro-lyase (adding indoleglycerol-phosphate) (EC 4.2.1.20), no gene assigned.
- H+ + Pretyrosine -> H2O + CO2 + L-Phenylalanine in the cytosol. L-Arogenate hydro-lyase (decarboxylating) (EC 4.2.1.51, 4.2.1.91), no gene assigned.
- H2O + Phosphoenolpyruvate + D-Erythrose4-phosphate -> Phosphate + H+ + DAHP in the cytosol. Phosphoenolpyruvate:D-erythrose-4-phosphate (EC 2.5.1.54, 4.1.2.15), no gene assigned.
- DAHP -> Phosphate + H+ + 5-Dehydroquinate in the cytosol. 2-Dehydro-3-deoxy-D-arabino-heptonate 7-phosphate phosphate-lyase (EC 4.2.3.4, 4.6.1.3), no gene assigned.
- 5-Dehydroquinate -> H2O + 3-Dehydroshikimate in the cytosol. 3-Dehydroquinate hydro-lyase (EC 4.2.1.10), no gene assigned.
- NADP + Shikimate <-> NADPH + H+ + 3-Dehydroshikimate in the cytosol. Shikimate:NADP+ 5-oxidoreductase (EC 1.1.1.25, 1.1.1.282), no gene assigned.
- Glyceraldehyde3-phosphate + indol -> Indoleglycerol phosphate in the cytosol. (1S,2R)-1-C-(indol-3-yl)glycerol 3-phosphate (EC 4.1.2.8, 4.2.1.20), no gene assigned.
- ATP + Shikimate -> ADP + 3-phosphoshikimate in the cytosol. ATP:shikimate 3-phosphotransferase (EC 2.7.1.71), no gene assigned.
- Phosphoenolpyruvate + 3-phosphoshikimate <-> Phosphate + H+ + 5-O--1-Carboxyvinyl-3-phosphoshikimate in the cytosol. Phosphoenolpyruvate:3-phosphoshikimate (EC 2.5.1.19), no gene assigned.
- 5-O--1-Carboxyvinyl-3-phosphoshikimate -> Phosphate + H+ + Chorismate in the cytosol. 5-O-(1-Carboxyvinyl)-3-phosphoshikimate phosphate-lyase (EC 4.2.3.5), no gene assigned.
- Chorismate -> Prephenate in the cytosol. Chorismate pyruvatemutase (EC 5.4.99.5), no gene assigned.
- H+ + Prephenate -> H2O + CO2 + Phenylpyruvate in the cytosol. Prephenate hydro-lyase (decarboxylating) (EC 4.2.1.51, 4.2.1.91), no gene assigned.
- NAD + Prephenate -> NADH + CO2 + p-hydroxyphenylpyruvate in the cytosol. Prephenate:NAD+ oxidoreductase(decarboxylating) (EC 1.3.1.12, 1.3.1.43, 1.3.1.52), no gene assigned.